Fatty acid synthesis in Mus musculus (part 2 of 2)
Subsystem of ftINIT_iMiceBrain (BaloniLab/iMiceBrain), a genome-scale metabolic model of Mus musculus. It holds 221 reactions and 59 genes.

- ATP + CoA + 13Z,16Z,19Z-Docosatrienoic Acid => AMP + Diphosphate + 13Z,16Z,19Z-Docosatrienoyl Coenzyme A in the cytoplasm. Long-Chain-Fatty-Acid Coenzyme A Ligase, encoded by Acsl4 or Acsbg1 or Acsl3 or Acsbg2 or Slc27a2 or Acsl1 or Acsl6 or Acsl5.
- ATP + CoA + 10Z,13Z,16Z,19Z-Docosatetraenoic Acid => AMP + Diphosphate + 10Z,13Z,16Z,19Z-Docosatetraenoyl Coenzyme A in the cytoplasm. Long-Chain-Fatty-Acid Coenzyme A Ligase, encoded by Acsl4 or Acsbg1 or Acsl3 or Acsbg2 or Slc27a2 or Acsl1 or Acsl6 or Acsl5.
- ATP + CoA + 12Z,15Z,18Z,21Z-Tetracosatetraenoic Acid => AMP + Diphosphate + 12Z,15Z,18Z,21Z-Tetracosatetraenoyl Coenzyme A in the cytoplasm. Long-Chain-Fatty-Acid Coenzyme A Ligase, encoded by Acsl4 or Acsbg1 or Acsl3 or Acsbg2 or Slc27a2 or Acsl1 or Acsl6 or Acsl5.
- ATP + CoA + 11Z,14Z-Eicosadienoic Acid => AMP + Diphosphate + (11Z,14Z)-Icosadienoyl Coenzyme A in the cytoplasm. Long-Chain-Fatty-Acid Coenzyme A Ligase, encoded by Acsl4 or Acsbg1 or Acsl3 or Acsbg2 or Slc27a2 or Acsl1 or Acsl6 or Acsl5.
- H+ + Malonyl Coenzyme A + (11Z,14Z)-Icosadienoyl Coenzyme A => CO2 + CoA + 3-Oxodocasa-Cis,Cis-13,16-Dienoyl Coenzyme A in the cytoplasm. Very-Long-Chain 3-Oxoacyl Coenzyme A Synthase, encoded by Elovl5 or Elovl1 or Elovl4 or Elovl3 or Elovl7 or Elovl6 or Elovl2.
- H+ + NADPH + 3-Oxodocasa-Cis,Cis-13,16-Dienoyl Coenzyme A => NADP+ + (3S)-Hydroxy-Docasa-Cis,Cis-13,16-Dienoyl Coenzyme A in the cytoplasm. Very-Long-Chain 3-Oxoacyl Coenzyme A Reductase, encoded by Hsd17b12.
- (3S)-Hydroxy-Docasa-Cis,Cis-13,16-Dienoyl Coenzyme A => H2O + Trans,Cis,Cis-2,13,16-Docasatrienoyl Coenzyme A in the cytoplasm. Very-Long-Chain (3R)-3-Hydroxyacyl Coenzyme A Dehydratase, encoded by Hacd3 or Higd2a or Hacd1 or Hacd4 or Hacd2.
- H+ + NADPH + Trans,Cis,Cis-2,13,16-Docasatrienoyl Coenzyme A => NADP+ + 13Z,16Z-Docosadienoyl Coenzyme A in the cytoplasm. Very-Long-Chain Enoyl Coenzyme A Reductase, encoded by Tecr or Tecrl.
- ATP + CoA + 13Z,16Z-Docosadienoic Acid => AMP + Diphosphate + 13Z,16Z-Docosadienoyl Coenzyme A in the cytoplasm. Long-Chain-Fatty-Acid Coenzyme A Ligase, encoded by Acsl4 or Acsbg1 or Acsl3 or Acsbg2 or Slc27a2 or Acsl1 or Acsl6 or Acsl5.
- ATP + CoA + 10Z,13Z,16Z-Docosatriynoic Acid => AMP + Diphosphate + 10Z,13Z,16Z-Docosatrienoyl Coenzyme A in the cytoplasm. Long-Chain-Fatty-Acid Coenzyme A Ligase, encoded by Acsl4 or Acsbg1 or Acsl3 or Acsbg2 or Slc27a2 or Acsl1 or Acsl6 or Acsl5.
- H+ + Palmitoyl Coenzyme A (N-C16:0 Coenzyme A) + Malonyl Coenzyme A => CO2 + CoA + 3-Oxooctadecanoyl Coenzyme A in the cytoplasm. Very-Long-Chain 3-Oxoacyl Coenzyme A Synthase, encoded by Elovl5 or Elovl1 or Elovl4 or Elovl3 or Elovl7 or Elovl6 or Elovl2.
- H+ + NADPH + 3-Oxooctadecanoyl Coenzyme A <=> NADP+ + 3-Hydroxyoctadecanoyl Coenzyme A in the cytoplasm. RE0581 (EC 1.1.1.211, 1.1.1.330), no gene assigned.
- 3-Hydroxyoctadecanoyl Coenzyme A => H2O + (2E)-Octadecenoyl Coenzyme A in the cytoplasm. Very-Long-Chain (3R)-3-Hydroxyacyl Coenzyme A Dehydratase, encoded by Hacd3 or Higd2a or Hacd1 or Hacd4 or Hacd2.
- H+ + Heptadecanoyl Coenzyme A + Malonyl Coenzyme A => CO2 + CoA + 3-Oxononadecanoyl Coenzyme A in the cytoplasm. Very-Long-Chain 3-Oxoacyl Coenzyme A Synthase, encoded by Elovl5 or Elovl1 or Elovl4 or Elovl3 or Elovl7 or Elovl6 or Elovl2.
- H+ + NADPH + 3-Oxononadecanoyl Coenzyme A => NADP+ + 3-Hydroxynonadecanoyl Coenzyme A in the cytoplasm. Very-Long-Chain 3-Oxoacyl Coenzyme A Reductase, encoded by Hsd17b12.
- 3-Hydroxynonadecanoyl Coenzyme A => H2O + (2E)-Nonadecenoyl Coenzyme A in the cytoplasm. Very-Long-Chain (3R)-3-Hydroxyacyl Coenzyme A Dehydratase, encoded by Hacd3 or Higd2a or Hacd1 or Hacd4 or Hacd2.
- H+ + NADPH + (2E)-Nonadecenoyl Coenzyme A => NADP+ + Nonadecanoyl Coenzyme A in the cytoplasm. Very-Long-Chain Enoyl Coenzyme A Reductase, encoded by Tecr or Tecrl.
- Oxygen + H+ + NADPH + Myristoyl Coenzyme A => 2 H2O + NADP+ + 9E-Tetradecenoyl Coenzyme A in the cytoplasm. Stearoyl Coenzyme A 9-Desaturase, encoded by Scd1 or Gm8091.
- Oxygen + H+ + NADPH + Myristoyl Coenzyme A => 2 H2O + NADP+ + Cis-Myrist-7-Enoyl Coenzyme A in the cytoplasm. Stearoyl Coenzyme A 9-Desaturase, encoded by Scd1 or Gm8091.
- Oxygen + H+ + NADPH + Myristoyl Coenzyme A => 2 H2O + NADP+ + 5Z-Tetradecenoyl Coenzyme A in the cytoplasm. Stearoyl Coenzyme A 9-Desaturase, encoded by Scd1 or Gm8091.
- Oxygen + H+ + NADPH + Palmitoyl Coenzyme A (N-C16:0 Coenzyme A) => 2 H2O + NADP+ + Palmitoleyl Coenzyme A in the cytoplasm. Palmitoyl CoA desaturase  n C160CoA   n C161CoA (EC 1.14.19.1), encoded by Scd1 or Gm8091.
- Oxygen + H+ + NADPH + Palmitoyl Coenzyme A (N-C16:0 Coenzyme A) => 2 H2O + NADP+ + 7Z-Hexadecenoyl Coenzyme A in the cytoplasm. Stearoyl Coenzyme A 9-Desaturase, encoded by Scd1 or Gm8091.
- Oxygen + H+ + NADPH + Heptadecanoyl Coenzyme A => 2 H2O + NADP+ + 10Z-Heptadecenoyl Coenzyme A in the cytoplasm. Stearoyl Coenzyme A 9-Desaturase, encoded by Scd1 or Gm8091.
- Oxygen + H+ + NADPH + Heptadecanoyl Coenzyme A => 2 H2O + NADP+ + 9Z-Heptadecenoyl Coenzyme A in the cytoplasm. Stearoyl Coenzyme A 9-Desaturase, encoded by Scd1 or Gm8091.
- Oxygen + H+ + NADPH + Stearoyl Coenzyme A (N-C18:0 Coenzyme A) => 2 H2O + NADP+ + 13Z-Octadecenoyl Coenzyme A in the cytoplasm. Stearoyl Coenzyme A 9-Desaturase, encoded by Scd1 or Gm8091.
- Oxygen + H+ + NADPH + Stearoyl Coenzyme A (N-C18:0 Coenzyme A) => 2 H2O + NADP+ + 11Z-Octadecenoyl Coenzyme A in the cytoplasm. Stearoyl Coenzyme A 9-Desaturase, encoded by Scd1 or Gm8091.
- Oxygen + H+ + NADPH + Stearoyl Coenzyme A (N-C18:0 Coenzyme A) => 2 H2O + NADP+ + Octadecenoyl Coenzyme A (N-C18:1 Coenzyme A) in the cytoplasm. Stearoyl CoA desaturase  n C180CoA   n C181CoA (EC 1.14.19.1), encoded by Scd1 or Gm8091 or Fads6.
- Oxygen + H+ + NADPH + Stearoyl Coenzyme A (N-C18:0 Coenzyme A) => 2 H2O + NADP+ + 9E-Octadecenoic Acid in the cytoplasm. Stearoyl Coenzyme A 9-Desaturase, encoded by Scd1 or Gm8091.
- Oxygen + H+ + NADPH + Stearoyl Coenzyme A (N-C18:0 Coenzyme A) => 2 H2O + NADP+ + 7Z-Octadecenoyl Coenzyme A in the cytoplasm. Stearoyl Coenzyme A 9-Desaturase, encoded by Scd1 or Gm8091.
- H+ + Malonyl Coenzyme A + 7Z-Octadecenoyl Coenzyme A => CO2 + CoA + 3-Oxo-9-Cis-Eicosenoyl Coenzyme A in the cytoplasm. Very-Long-Chain 3-Oxoacyl Coenzyme A Synthase, encoded by Elovl5 or Elovl1 or Elovl4 or Elovl3 or Elovl7 or Elovl6 or Elovl2.
- H+ + NADPH + 3-Oxo-9-Cis-Eicosenoyl Coenzyme A => NADP+ + 3(S)-Hydroxy-9-Cis-Eicosenoyl Coenzyme A in the cytoplasm. Very-Long-Chain 3-Oxoacyl Coenzyme A Reductase, encoded by Hsd17b12.
- 3(S)-Hydroxy-9-Cis-Eicosenoyl Coenzyme A => H2O + Trans,Cis-2,9-Eicosadienoyl Coenzyme A in the cytoplasm. Very-Long-Chain (3R)-3-Hydroxyacyl Coenzyme A Dehydratase, encoded by Hacd3 or Higd2a or Hacd1 or Hacd4 or Hacd2.
- H+ + NADPH + Trans,Cis-2,9-Eicosadienoyl Coenzyme A => NADP+ + 9Z-Eicosenoyl Coenzyme A in the cytoplasm. Very-Long-Chain Enoyl Coenzyme A Reductase, encoded by Tecr or Tecrl.
- Oxygen + H+ + NADPH + Linoleic Coenzyme A => 2 H2O + NADP+ + Gamma-Linolenoyl Coenzyme A in the cytoplasm. Linoleoyl Coenzyme A, Ferrocytochrome B5:Oxygen Oxidoreductase (6, 7 Cis-Dehydrogenating), encoded by Fads2 or Fads1 or Fads3.
- H+ + NADPH + 3-Oxo-Dihomo-Gama-Linolenoyl Coenzyme A => NADP+ + 3(S)-Hydroxy-Dihomo-Gama-Linolenoyl Coenzyme A in the cytoplasm. HMR 2374, no gene assigned.
- 3(S)-Hydroxy-Dihomo-Gama-Linolenoyl Coenzyme A => H2O + Trans-2-Cis,Cis,Cis-8,11,14-Eicosatetraenoyl Coenzyme A in the cytoplasm. HMR 2376, no gene assigned.
- H+ + NADPH + 2E,7Z,10Z,13Z,16Z-Docosapentaenoyl Coenzyme A => NADP+ + Adrenoyl Coenzyme A in the cytoplasm. HMR 2391, no gene assigned.
- Oxygen + H+ + NADPH + (9Z,12Z,15Z,18Z)-Tetracosatetraenoyl Coenzyme A => 2 H2O + NADP+ + Tetracosa-6,9,12,15,18-All-Cis-Pentaenoyl Coenzyme A in the cytoplasm. HMR 2403, no gene assigned.
- Oxygen + H+ + NADPH + Alpha-Linolenoyl Coenzyme A => 2 H2O + NADP+ + Stearidonoyl Coenzyme A in the cytoplasm. HMR 2472, encoded by Fads2 or Fads1 or Fads3.
- H+ + Alpha-Linolenoyl Coenzyme A + Malonyl Coenzyme A => CO2 + CoA + 3-Oxoeicosa-Cis,Cis,Cis-11,14,17-Trienoyl Coenzyme A in the cytoplasm. Very-Long-Chain 3-Oxoacyl Coenzyme A Synthase, encoded by Elovl5 or Elovl1 or Elovl4 or Elovl3 or Elovl7 or Elovl6 or Elovl2.
- H+ + NADPH + 3-Oxoeicosa-Cis,Cis,Cis-11,14,17-Trienoyl Coenzyme A => NADP+ + (3S)-Hydroxy-Eicosa-Cis,Cis,Cis-11,14,17-Trienoyl Coenzyme A in the cytoplasm. Very-Long-Chain 3-Oxoacyl Coenzyme A Reductase, encoded by Hsd17b12.
- (3S)-Hydroxy-Eicosa-Cis,Cis,Cis-11,14,17-Trienoyl Coenzyme A => H2O + Trans,Cis,Cis,Cis-2,11,14,17-Eicosatetraenoyl Coenzyme A in the cytoplasm. Very-Long-Chain (3R)-3-Hydroxyacyl Coenzyme A Dehydratase, encoded by Hacd3 or Higd2a or Hacd1 or Hacd4 or Hacd2.
- H+ + NADPH + Trans,Cis,Cis,Cis-2,11,14,17-Eicosatetraenoyl Coenzyme A => NADP+ + 11Z,14Z,17Z-Eicosatrienoyl Coenzyme A in the cytoplasm. Very-Long-Chain Enoyl Coenzyme A Reductase, encoded by Tecr or Tecrl.
- H2O + 15R-Hydroxy-5Z,8Z,11Z,13E,17Z-Eicosapentaenoic Acid <=> 2 H+ + 15(S)-Hydroperoxy-Epe in the endoplasmic_reticulum. HMR 2571, no gene assigned.
- 2 Oxygen + H+ + NADPH + Timnodonic Acid C20:5, N-3 => H2O + NADP+ + Prostaglandin H3 in the cytoplasm. Prostaglandin-Endoperoxide Synthase, encoded by Ptgs2 or Ptgs1 or Tbcb.
- ATP + CoA + Dodecanoic Acid => AMP + Diphosphate + Lauroyl Coenzyme A in the endoplasmic_reticulum. Long-Chain-Fatty-Acid Coenzyme A Ligase, encoded by Acsl4 or Acsbg1 or Acsl3 or Acsbg2 or Slc27a2 or Acsl1 or Acsl6 or Acsl5.
- ATP + CoA + Tridecanoic Acid => AMP + Diphosphate + Tridecanoyl Coenzyme A in the endoplasmic_reticulum. Long-Chain-Fatty-Acid Coenzyme A Ligase, encoded by Acsl4 or Acsbg1 or Acsl3 or Acsbg2 or Slc27a2 or Acsl1 or Acsl6 or Acsl5.
- ATP + CoA + Tetradecanoic Acid => AMP + Diphosphate + Myristoyl Coenzyme A in the endoplasmic_reticulum. Long-Chain-Fatty-Acid Coenzyme A Ligase, encoded by Acsl4 or Acsbg1 or Acsl3 or Acsbg2 or Slc27a2 or Acsl1 or Acsl6 or Acsl5.
- ATP + CoA + 5Z-Tetradecenoic Acid => AMP + Diphosphate + 5Z-Tetradecenoyl Coenzyme A in the endoplasmic_reticulum. Long-Chain-Fatty-Acid Coenzyme A Ligase, encoded by Acsl4 or Acsbg1 or Acsl3 or Acsbg2 or Slc27a2 or Acsl1 or Acsl6 or Acsl5.
- ATP + CoA + 9E-Tetradecenoic Acid (N-C14:1) => AMP + Diphosphate + 9E-Tetradecenoyl Coenzyme A in the endoplasmic_reticulum. Long-Chain-Fatty-Acid Coenzyme A Ligase, encoded by Acsl4 or Acsbg1 or Acsl3 or Acsbg2 or Slc27a2 or Acsl1 or Acsl6 or Acsl5.
- ATP + CoA + 7Z-Tetradecenoic Acid => AMP + Diphosphate + Cis-Myrist-7-Enoyl Coenzyme A in the endoplasmic_reticulum. Long-Chain-Fatty-Acid Coenzyme A Ligase, encoded by Acsl4 or Acsbg1 or Acsl3 or Acsbg2 or Slc27a2 or Acsl1 or Acsl6 or Acsl5.
- ATP + CoA + Pentadecanoic Acid => AMP + Diphosphate + Pentadecanoyl Coenzyme A in the endoplasmic_reticulum. Long-Chain-Fatty-Acid Coenzyme A Ligase, encoded by Acsl4 or Acsbg1 or Acsl3 or Acsbg2 or Slc27a2 or Acsl1 or Acsl6 or Acsl5.
- ATP + CoA + 7Z-Hexadecenoic Acid => AMP + Diphosphate + 7Z-Hexadecenoyl Coenzyme A in the endoplasmic_reticulum. Long-Chain-Fatty-Acid Coenzyme A Ligase, encoded by Acsl4 or Acsbg1 or Acsl3 or Acsbg2 or Slc27a2 or Acsl1 or Acsl6 or Acsl5.
- ATP + CoA + Margaric Acid => AMP + Diphosphate + Heptadecanoyl Coenzyme A in the endoplasmic_reticulum. Long-Chain-Fatty-Acid Coenzyme A Ligase, encoded by Acsl4 or Acsbg1 or Acsl3 or Acsbg2 or Slc27a2 or Acsl1 or Acsl6 or Acsl5.
- ATP + CoA + 10Z-Heptadecenoic Acid => AMP + Diphosphate + 10Z-Heptadecenoyl Coenzyme A in the endoplasmic_reticulum. Long-Chain-Fatty-Acid Coenzyme A Ligase, encoded by Acsl4 or Acsbg1 or Acsl3 or Acsbg2 or Slc27a2 or Acsl1 or Acsl6 or Acsl5.
- ATP + CoA + 9Z-Heptadecenoic Acid => AMP + Diphosphate + 9Z-Heptadecenoyl Coenzyme A in the endoplasmic_reticulum. Long-Chain-Fatty-Acid Coenzyme A Ligase, encoded by Acsl4 or Acsbg1 or Acsl3 or Acsbg2 or Slc27a2 or Acsl1 or Acsl6 or Acsl5.
- ATP + CoA + (9E)-Octadecenoic Acid => AMP + Diphosphate + 9E-Octadecenoic Acid in the endoplasmic_reticulum. Long-Chain-Fatty-Acid Coenzyme A Ligase, encoded by Acsl4 or Acsbg1 or Acsl3 or Acsbg2 or Slc27a2 or Acsl1 or Acsl6 or Acsl5.
- ATP + CoA + 13Z-Octadecenoic Acid => AMP + Diphosphate + 13Z-Octadecenoyl Coenzyme A in the endoplasmic_reticulum. Long-Chain-Fatty-Acid Coenzyme A Ligase, encoded by Acsl4 or Acsbg1 or Acsl3 or Acsbg2 or Slc27a2 or Acsl1 or Acsl6 or Acsl5.
- ATP + CoA + Vaccenic Acid => AMP + Diphosphate + 11Z-Octadecenoyl Coenzyme A in the endoplasmic_reticulum. Long-Chain-Fatty-Acid Coenzyme A Ligase, encoded by Acsl4 or Acsbg1 or Acsl3 or Acsbg2 or Slc27a2 or Acsl1 or Acsl6 or Acsl5.
- ATP + CoA + Linoelaidic Acid (All Trans C18:2) => AMP + Diphosphate + (6Z,9Z)-Octadecadienoyl Coenzyme A in the endoplasmic_reticulum. Long-Chain-Fatty-Acid Coenzyme A Ligase, encoded by Acsl4 or Acsbg1 or Acsl3 or Acsbg2 or Slc27a2 or Acsl1 or Acsl6 or Acsl5.
- ATP + CoA + Nonadecanoic Acid => AMP + Diphosphate + Nonadecanoyl Coenzyme A in the endoplasmic_reticulum. Long-Chain-Fatty-Acid Coenzyme A Ligase, encoded by Acsl4 or Acsbg1 or Acsl3 or Acsbg2 or Slc27a2 or Acsl1 or Acsl6 or Acsl5.
- ATP + CoA + Arachidic Acid => AMP + Diphosphate + Arachidoyl Coenzyme A in the endoplasmic_reticulum. Long-Chain-Fatty-Acid Coenzyme A Ligase, encoded by Acsl4 or Acsbg1 or Acsl3 or Acsbg2 or Slc27a2 or Acsl1 or Acsl6 or Acsl5.
- ATP + CoA + 11-Cis-Eicosenoate => AMP + Diphosphate + 11Z-Eicosenoyl Coenzyme A in the endoplasmic_reticulum. Long-Chain-Fatty-Acid Coenzyme A Ligase, encoded by Acsl4 or Acsbg1 or Acsl3 or Acsbg2 or Slc27a2 or Acsl1 or Acsl6 or Acsl5.
- ATP + CoA + 13Z-Eicosenoic Acid => AMP + Diphosphate + 13Z-Eicosenoyl Coenzyme A in the endoplasmic_reticulum. Long-Chain-Fatty-Acid Coenzyme A Ligase, encoded by Acsl4 or Acsbg1 or Acsl3 or Acsbg2 or Slc27a2 or Acsl1 or Acsl6 or Acsl5.
- ATP + CoA + 9Z-Eicosenoic Acid => AMP + Diphosphate + 9Z-Eicosenoyl Coenzyme A in the endoplasmic_reticulum. Long-Chain-Fatty-Acid Coenzyme A Ligase, encoded by Acsl4 or Acsbg1 or Acsl3 or Acsbg2 or Slc27a2 or Acsl1 or Acsl6 or Acsl5.
- ATP + CoA + 8Z,11Z-Eicosadienoic Acid => AMP + Diphosphate + 8Z,11Z-Eicosadienoyl Coenzyme A in the endoplasmic_reticulum. Long-Chain-Fatty-Acid Coenzyme A Ligase, encoded by Acsl4 or Acsbg1 or Acsl3 or Acsbg2 or Slc27a2 or Acsl1 or Acsl6 or Acsl5.
- ATP + CoA + 5Z,8Z,11Z-Eicosatrienoic Acid => AMP + H+ + Diphosphate + 5Z,8Z,11Z-Eicosatrienoyl Coenzyme A in the endoplasmic_reticulum. Long-Chain-Fatty-Acid Coenzyme A Ligase, encoded by Acsl4 or Acsbg1 or Acsl3 or Acsbg2 or Slc27a2 or Acsl1 or Acsl6 or Acsl5.
- ATP + CoA + Heneicosanoic Acid => AMP + Diphosphate + Heneicosanoyl Coenzyme A in the endoplasmic_reticulum. Long-Chain-Fatty-Acid Coenzyme A Ligase, encoded by Acsl4 or Acsbg1 or Acsl3 or Acsbg2 or Slc27a2 or Acsl1 or Acsl6 or Acsl5.
- ATP + CoA + Docosanoic Acid => AMP + Diphosphate + Docosanoyl Coenzyme A in the endoplasmic_reticulum. Long-Chain-Fatty-Acid Coenzyme A Ligase, encoded by Acsl4 or Acsbg1 or Acsl3 or Acsbg2 or Slc27a2 or Acsl1 or Acsl6 or Acsl5.
- ATP + CoA + 13-Docosenoate => AMP + Diphosphate + Docosenoyl Coenzyme A in the endoplasmic_reticulum. Long-Chain-Fatty-Acid Coenzyme A Ligase, encoded by Acsl4 or Acsbg1 or Acsl3 or Acsbg2 or Slc27a2 or Acsl1 or Acsl6 or Acsl5.
- ATP + CoA + 11Z-Docosenoic Acid => AMP + Diphosphate + 11Z-Docosenoyl Coenzyme A in the endoplasmic_reticulum. Long-Chain-Fatty-Acid Coenzyme A Ligase, encoded by Acsl4 or Acsbg1 or Acsl3 or Acsbg2 or Slc27a2 or Acsl1 or Acsl6 or Acsl5.
- ATP + CoA + Tricosanoic Acid => AMP + Diphosphate + Tricosanoyl Coenzyme A in the endoplasmic_reticulum. Long-Chain-Fatty-Acid Coenzyme A Ligase, encoded by Acsl4 or Acsbg1 or Acsl3 or Acsbg2 or Slc27a2 or Acsl1 or Acsl6 or Acsl5.
- ATP + CoA + Lignocerate => AMP + Diphosphate + Tetracosanoyl Coenzyme A in the endoplasmic_reticulum. Long-Chain-Fatty-Acid Coenzyme A Ligase, encoded by Acsl4 or Acsbg1 or Acsl3 or Acsbg2 or Slc27a2 or Acsl1 or Acsl6 or Acsl5.
- ATP + CoA + Nervonic Acid => AMP + Diphosphate + Cis-15-Tetracosenoyl Coenzyme A in the endoplasmic_reticulum. Long-Chain-Fatty-Acid Coenzyme A Ligase, encoded by Acsl4 or Acsbg1 or Acsl3 or Acsbg2 or Slc27a2 or Acsl1 or Acsl6 or Acsl5.
- ATP + CoA + Cerotic Acid => AMP + Diphosphate + Hexacosanoyl Coenzyme A in the endoplasmic_reticulum. Long-Chain-Fatty-Acid Coenzyme A Ligase, encoded by Acsl4 or Acsbg1 or Acsl3 or Acsbg2 or Slc27a2 or Acsl1 or Acsl6 or Acsl5.
- ATP + CoA + 17Z-Hexacosenoic Acid => AMP + Diphosphate + 17Z-Hexacosenoyl Coenzyme A in the endoplasmic_reticulum. Long-Chain-Fatty-Acid Coenzyme A Ligase, encoded by Acsl4 or Acsbg1 or Acsl3 or Acsbg2 or Slc27a2 or Acsl1 or Acsl6 or Acsl5.
- ATP + CoA + Stearidonic Acid C18:4, N-3 => AMP + Diphosphate + Stearidonoyl Coenzyme A in the endoplasmic_reticulum. Long-Chain-Fatty-Acid Coenzyme A Ligase, encoded by Acsl4 or Acsbg1 or Acsl3 or Acsbg2 or Slc27a2 or Acsl1 or Acsl6 or Acsl5.
- ATP + CoA + Omega-3-Arachidonic Acid => AMP + Diphosphate + (8Z,11Z,14Z,17Z)-Eicosatetraenoyl Coenzyme A in the endoplasmic_reticulum. Long-Chain-Fatty-Acid Coenzyme A Ligase, encoded by Acsl4 or Acsbg1 or Acsl3 or Acsbg2 or Slc27a2 or Acsl1 or Acsl6 or Acsl5.
- ATP + CoA + Docosapentaenoic Acid => AMP + Diphosphate + Docosa-7,10,13,16,19-All-Cis-Pentaenoyl Coenzyme A in the endoplasmic_reticulum. Long-Chain-Fatty-Acid Coenzyme A Ligase, encoded by Acsl4 or Acsbg1 or Acsl3 or Acsbg2 or Slc27a2 or Acsl1 or Acsl6 or Acsl5.
- ATP + CoA + 9Z,12Z,15Z,18Z,21Z-Tetracosapentaenoic Acid => AMP + Diphosphate + (9Z,12Z,15Z,18Z,21Z)-Tetracosapentaenoyl Coenzyme A in the endoplasmic_reticulum. Long-Chain-Fatty-Acid Coenzyme A Ligase, encoded by Acsl4 or Acsbg1 or Acsl3 or Acsbg2 or Slc27a2 or Acsl1 or Acsl6 or Acsl5.
- ATP + CoA + Cervonic Acid, C22:6 N-3 => AMP + Diphosphate + Cervonyl Coenzyme A in the endoplasmic_reticulum. Long-Chain-Fatty-Acid Coenzyme A Ligase, encoded by Acsl4 or Acsbg1 or Acsl3 or Acsbg2 or Slc27a2 or Acsl1 or Acsl6 or Acsl5.
- ATP + CoA + 11Z,14Z,17Z-Eicosatrienoic Acid => AMP + Diphosphate + 11Z,14Z,17Z-Eicosatrienoyl Coenzyme A in the endoplasmic_reticulum. Long-Chain-Fatty-Acid Coenzyme A Ligase, encoded by Acsl4 or Acsbg1 or Acsl3 or Acsbg2 or Slc27a2 or Acsl1 or Acsl6 or Acsl5.
- ATP + CoA + 13Z,16Z,19Z-Docosatrienoic Acid => AMP + Diphosphate + 13Z,16Z,19Z-Docosatrienoyl Coenzyme A in the endoplasmic_reticulum. Long-Chain-Fatty-Acid Coenzyme A Ligase, encoded by Acsl4 or Acsbg1 or Acsl3 or Acsbg2 or Slc27a2 or Acsl1 or Acsl6 or Acsl5.
- ATP + CoA + Dihomo-Gamma-Linolenate => AMP + Diphosphate + Dihomo-Gamma-Linolenyl Coenzyme A in the endoplasmic_reticulum. Long-Chain-Fatty-Acid Coenzyme A Ligase, encoded by Acsl4 or Acsbg1 or Acsl3 or Acsbg2 or Slc27a2 or Acsl1 or Acsl6 or Acsl5.
- ATP + CoA + Adrenic Acid => AMP + Diphosphate + Adrenoyl Coenzyme A in the endoplasmic_reticulum. Long-Chain-Fatty-Acid Coenzyme A Ligase, encoded by Acsl4 or Acsbg1 or Acsl3 or Acsbg2 or Slc27a2 or Acsl1 or Acsl6 or Acsl5.
- ATP + CoA + 9Z,12Z,15Z,18Z-Tetracosatetraenoic Acid => AMP + Diphosphate + (9Z,12Z,15Z,18Z)-Tetracosatetraenoyl Coenzyme A in the endoplasmic_reticulum. Long-Chain-Fatty-Acid Coenzyme A Ligase, encoded by Acsl4 or Acsbg1 or Acsl3 or Acsbg2 or Slc27a2 or Acsl1 or Acsl6 or Acsl5.
- ATP + CoA + (4Z,7Z,10Z,13Z,16Z)-Docosa-4,7,10,13,16-Pentaenoic Acid => AMP + Diphosphate + (4Z,7Z,10Z,13Z,16Z)-Docosapentaenoyl Coenzyme A in the endoplasmic_reticulum. Long-Chain-Fatty-Acid Coenzyme A Ligase, encoded by Acsl4 or Acsbg1 or Acsl3 or Acsbg2 or Slc27a2 or Acsl1 or Acsl6 or Acsl5.
- ATP + CoA + 11Z,14Z-Eicosadienoic Acid => AMP + Diphosphate + (11Z,14Z)-Icosadienoyl Coenzyme A in the endoplasmic_reticulum. Long-Chain-Fatty-Acid Coenzyme A Ligase, encoded by Acsl4 or Acsbg1 or Acsl3 or Acsbg2 or Slc27a2 or Acsl1 or Acsl6 or Acsl5.
- ATP + CoA + 13Z,16Z-Docosadienoic Acid => AMP + Diphosphate + 13Z,16Z-Docosadienoyl Coenzyme A in the endoplasmic_reticulum. Long-Chain-Fatty-Acid Coenzyme A Ligase, encoded by Acsl4 or Acsbg1 or Acsl3 or Acsbg2 or Slc27a2 or Acsl1 or Acsl6 or Acsl5.
- H+ + NADPH + 2-Trans-Cis,Cis,Cis,Cis-4,8,11,14-Eicosapentaenoyl Coenzyme A => NADP+ + Trans-3-Cis-8,11,14-Eicosatetraenoyl Coenzyme A in the mitochondrion. 2, 4-Dienoyl Coenzyme A Reductase (NADPH), encoded by Decr1 or Decr2.
- Trans-3-Cis-8,11,14-Eicosatetraenoyl Coenzyme A => Trans-2-Cis,Cis,Cis-8,11,14-Eicosatetraenoyl Coenzyme A in the mitochondrion. Dodecenoyl Coenzyme A Isomerase, encoded by Ech1 or Eci1 or Eci2.
- H2O + Trans-2-Cis,Cis,Cis-8,11,14-Eicosatetraenoyl Coenzyme A => 3(S)-Hydroxy-Dihomo-Gama-Linolenoyl Coenzyme A in the mitochondrion. Enoyl Coenzyme A Hydratase, encoded by Hadha or Echs1.
- NAD+ + 3(S)-Hydroxy-Dihomo-Gama-Linolenoyl Coenzyme A => H+ + NADH + 3-Oxo-Dihomo-Gama-Linolenoyl Coenzyme A in the mitochondrion. 3-Hydroxyacyl Coenzyme A Dehydrogenase, encoded by Hsd17b10 or Hadha or Hadh.
- CoA + 3-Oxo-Dihomo-Gama-Linolenoyl Coenzyme A => Acetyl Coenzyme A + Gamma-Linolenoyl Coenzyme A in the mitochondrion. Acetyl Coenzyme A C-Acyltransferase, encoded by Hadha or Hadhb or Acaa2.
- Acetyl Coenzyme A + 4Z,7Z,10Z-Hexadecatrienoyl Coenzyme A <=> CoA + 3-Oxo-6Z,9Z,12Z-Octadecatrienoyl Coenzyme A in the mitochondrion. Acetyl Coenzyme A C-Acyltransferase, encoded by Hadha or Hadhb or Acaa2.
- NAD+ + 3(S)-Hydroxy-6Z,9Z,12Z-Octadecatrienoyl Coenzyme A <=> H+ + NADH + 3-Oxo-6Z,9Z,12Z-Octadecatrienoyl Coenzyme A in the mitochondrion. 3-Hydroxyacyl Coenzyme A Dehydrogenase, encoded by Hsd17b10 or Hadha or Hadh.
- FAD + Gamma-Linolenoyl Coenzyme A => FADH2 + 2E,6Z,9Z,12Z-Octadecatetraenoyl Coenzyme A in the mitochondrion. Medium-Chain Acyl Coenzyme A Dehydrogenase, encoded by Acadvl or Acadl or Acadm or Acad9.
- H2O + 2E,6Z,9Z,12Z-Octadecatetraenoyl Coenzyme A => 3(S)-Hydroxy-6Z,9Z,12Z-Octadecatrienoyl Coenzyme A in the mitochondrion. Enoyl Coenzyme A Hydratase, encoded by Hadha or Echs1.
- FAD + Dihomo-Gamma-Linolenyl Coenzyme A => FADH2 + Trans-2-Cis,Cis,Cis-8,11,14-Eicosatetraenoyl Coenzyme A in the mitochondrion. Medium-Chain Acyl Coenzyme A Dehydrogenase, encoded by Acadvl or Acadl or Acadm or Acad9.
- Oxygen + 4Z,7Z,10Z-Hexadecatrienoyl Coenzyme A => Hydrogen Peroxide + 2E,4Z,7Z,10Z-Hexadecatetraenoyl Coenzyme A in the mitochondrion. Medium-Chain Acyl Coenzyme A Dehydrogenase, encoded by Acadvl or Acadl or Acadm or Acad9.
- H+ + NADPH + 2E,4Z,7Z,10Z-Hexadecatetraenoyl Coenzyme A <=> NADP+ + 3Z,7Z,10Z-Hexadecatrienoyl Coenzyme A in the mitochondrion. 2, 4-Dienoyl Coenzyme A Reductase (NADPH), encoded by Decr1 or Decr2.
- ATP + CoA + Octadecanoate (N-C18:0) => AMP + Diphosphate + Stearoyl Coenzyme A (N-C18:0 Coenzyme A) in the endoplasmic_reticulum. Long-Chain-Fatty-Acid Coenzyme A Ligase, encoded by Acsl4 or Acsbg1 or Acot2 or Acsl3 or Acsbg2 or Slc27a2 or Acsl1 or Acsl6 or Acot4 or Acsl5.